A KEGG organism pathway
Organism: Vibrio sp. STUT-A16 (Prokaryotes > Bacteria > other Gammaproteobacteria > Vibrio)
Projected from a reference pathway through KEGG orthologs, so not all of it need apply to this organism.
Only part of this genome's gene assignments is listed here.

Reaction sequence 1 (genes listed for only part of it)
Step 1: L-Aspartate => 4-Phospho-L-aspartate. ATP + L-Aspartate <=> ADP + 4-Phospho-L-aspartate (R00480, EC 2.7.2.4). Catalysed by bifunctional aspartokinase / homoserine dehydrogenase 1: thrA (VspSTUT16_26140).
Step 2: 4-Phospho-L-aspartate => L-Aspartate 4-semialdehyde. L-Aspartate 4-semialdehyde + Orthophosphate + NADP+ <=> 4-Phospho-L-aspartate + NADPH + H+ (R02291, EC 1.2.1.11). Catalysed by aspartate-semialdehyde dehydrogenase: asd_1 (VspSTUT16_08700), asd_2 (VspSTUT16_09240).
Step 3: L-Aspartate 4-semialdehyde => (2S,4S)-4-Hydroxy-2,3,4,5-tetrahydrodipicolinate. L-Aspartate 4-semialdehyde + Pyruvate <=> (2S,4S)-4-Hydroxy-2,3,4,5-tetrahydrodipicolinate + H2O (R10147, EC 4.3.3.7). Catalysed by 4-hydroxy-tetrahydrodipicolinate synthase: dapA (VspSTUT16_07930).
Step 4: (2S,4S)-4-Hydroxy-2,3,4,5-tetrahydrodipicolinate => 2,3,4,5-Tetrahydrodipicolinate. 2,3,4,5-Tetrahydrodipicolinate + NAD+ + H2O <=> (2S,4S)-4-Hydroxy-2,3,4,5-tetrahydrodipicolinate + NADH + H+ (R04198, EC 1.17.1.8). Catalysed by 4-hydroxy-tetrahydrodipicolinate reductase: dapB (VspSTUT16_26420). Alternatively: 2,3,4,5-Tetrahydrodipicolinate + NADP+ + H2O <=> (2S,4S)-4-Hydroxy-2,3,4,5-tetrahydrodipicolinate + NADPH + H+ (R04199, EC 1.17.1.8). Catalysed by 4-hydroxy-tetrahydrodipicolinate reductase: dapB.
Step 5: 2,3,4,5-Tetrahydrodipicolinate => N-Succinyl-2-L-amino-6-oxoheptanedioate. Succinyl-CoA + 2,3,4,5-Tetrahydrodipicolinate + H2O <=> CoA + N-Succinyl-2-L-amino-6-oxoheptanedioate (R04365, EC 2.3.1.117). Catalysed by 2,3,4,5-tetrahydropyridine-2,6-dicarboxylate N-succinyltransferase: dapD (VspSTUT16_06740).
Step 6: N-Succinyl-2-L-amino-6-oxoheptanedioate => N-Succinyl-LL-2,6-diaminoheptanedioate. N-Succinyl-LL-2,6-diaminoheptanedioate + 2-Oxoglutarate <=> N-Succinyl-2-L-amino-6-oxoheptanedioate + L-Glutamate (R04475, EC 2.6.1.17). Catalysed by acetylornithine/N-succinyldiaminopimelate aminotransferase: argD (VspSTUT16_02400).
Step 7: N-Succinyl-LL-2,6-diaminoheptanedioate => LL-2,6-Diaminoheptanedioate. N-Succinyl-LL-2,6-diaminoheptanedioate + H2O <=> Succinate + LL-2,6-Diaminoheptanedioate (R02734, EC 3.5.1.18). Catalysed by succinyl-diaminopimelate desuccinylase: dapE (VspSTUT16_07970).
Step 8: LL-2,6-Diaminoheptanedioate <=> meso-2,6-Diaminoheptanedioate (R02735, EC 5.1.1.7). Catalysed by diaminopimelate epimerase: dapF (VspSTUT16_00620).
Step 9: meso-2,6-Diaminoheptanedioate => L-Lysine. Reaction R00451.

Reaction sequence 2 (genes listed for only part of it)
Step 1: Pyruvate => (S)-2-Acetolactate. (S)-2-Acetolactate + CO2 <=> 2 Pyruvate (R00226, EC 2.2.1.6). Catalysed by acetolactate synthase I/II/III large subunit: VspSTUT16_27300, VspSTUT16_30990; acetolactate synthase I/III small subunit: ilvH (VspSTUT16_27290); acetolactate synthase II small subunit: ilvM (VspSTUT16_31000).
Step 2: (S)-2-Acetolactate <=> 3-Hydroxy-3-methyl-2-oxobutanoic acid (R05071, EC 1.1.1.86). Catalysed by ketol-acid reductoisomerase: ilvC (VspSTUT16_30680).
Step 3: 3-Hydroxy-3-methyl-2-oxobutanoic acid => (R)-2,3-Dihydroxy-3-methylbutanoate. (R)-2,3-Dihydroxy-3-methylbutanoate + NADP+ <=> 3-Hydroxy-3-methyl-2-oxobutanoic acid + NADPH + H+ (R04440, EC 1.1.1.86). Catalysed by ketol-acid reductoisomerase: ilvC.
Alternative to steps 2-3: (S)-2-Acetolactate => (R)-2,3-Dihydroxy-3-methylbutanoate. (R)-2,3-Dihydroxy-3-methylbutanoate + NADP+ <=> (S)-2-Acetolactate + NADPH + H+ (R04439, EC 1.1.1.86). Catalysed by ketol-acid reductoisomerase: ilvC.
Step 4: (R)-2,3-Dihydroxy-3-methylbutanoate => 3-Methyl-2-oxobutanoic acid. (R)-2,3-Dihydroxy-3-methylbutanoate <=> 3-Methyl-2-oxobutanoic acid + H2O (R04441, EC 4.2.1.9). Catalysed by dihydroxy-acid dehydratase: ilvD (VspSTUT16_31020).
Step 5: 3-Methyl-2-oxobutanoic acid <=> L-Valine. Reaction R01214.
Step 6: New starting compound: 2-Oxobutanoate => (S)-2-Aceto-2-hydroxybutanoate. Pyruvate + 2-Oxobutanoate <=> (S)-2-Aceto-2-hydroxybutanoate + CO2 (R08648, EC 2.2.1.6). Catalysed by acetolactate synthase I/II/III large subunit: VspSTUT16_27300, VspSTUT16_30990; acetolactate synthase I/III small subunit: ilvH; acetolactate synthase II small subunit: ilvM.
Step 7: (S)-2-Aceto-2-hydroxybutanoate <=> (R)-3-Hydroxy-3-methyl-2-oxopentanoate (R05069, EC 1.1.1.86). Catalysed by ketol-acid reductoisomerase: ilvC.
Step 8: (R)-3-Hydroxy-3-methyl-2-oxopentanoate => (R)-2,3-Dihydroxy-3-methylpentanoate. (R)-2,3-Dihydroxy-3-methylpentanoate + NADP+ <=> (R)-3-Hydroxy-3-methyl-2-oxopentanoate + NADPH + H+ (R05068, EC 1.1.1.86). Catalysed by ketol-acid reductoisomerase: ilvC.
Step 9: (R)-2,3-Dihydroxy-3-methylpentanoate => (S)-3-Methyl-2-oxopentanoic acid. (R)-2,3-Dihydroxy-3-methylpentanoate <=> (S)-3-Methyl-2-oxopentanoic acid + H2O (R05070, EC 4.2.1.9). Catalysed by dihydroxy-acid dehydratase: ilvD.
Step 10: (S)-3-Methyl-2-oxopentanoic acid <=> L-Isoleucine. Reaction R02199.

Reaction sequence 3
Step 1: 5-Phospho-alpha-D-ribose 1-diphosphate => 1-(5-Phospho-D-ribosyl)-ATP. 1-(5-Phospho-D-ribosyl)-ATP + Diphosphate <=> ATP + 5-Phospho-alpha-D-ribose 1-diphosphate (R01071, EC 2.4.2.17). Catalysed by ATP phosphoribosyltransferase: hisG (VspSTUT16_20000).
Step 2: 1-(5-Phospho-D-ribosyl)-ATP => Phosphoribosyl-AMP. 1-(5-Phospho-D-ribosyl)-ATP + H2O <=> Phosphoribosyl-AMP + Diphosphate (R04035, EC 3.6.1.31). Catalysed by phosphoribosyl-AMP cyclohydrolase / phosphoribosyl-ATP pyrophosphohydrolase: hisI (VspSTUT16_19930).
Step 3: Phosphoribosyl-AMP => 5-(5-Phospho-D-ribosylaminoformimino)-1-(5-phosphoribosyl)-imidazole-4-carboxamide. Phosphoribosyl-AMP + H2O <=> 5-(5-Phospho-D-ribosylaminoformimino)-1-(5-phosphoribosyl)-imidazole-4-carboxamide (R04037, EC 3.5.4.19). Catalysed by phosphoribosyl-AMP cyclohydrolase / phosphoribosyl-ATP pyrophosphohydrolase: hisI.
Step 4: 5-(5-Phospho-D-ribosylaminoformimino)-1-(5-phosphoribosyl)-imidazole-4-carboxamide <=> N-(5'-Phospho-D-1'-ribulosylformimino)-5-amino-1-(5''-phospho-D-ribosyl)-4-imidazolecarboxamide (R04640, EC 5.3.1.16). Catalysed by phosphoribosylformimino-5-aminoimidazole carboxamide ribotide isomerase: hisA (VspSTUT16_19950).
Step 5: N-(5'-Phospho-D-1'-ribulosylformimino)-5-amino-1-(5''-phospho-D-ribosyl)-4-imidazolecarboxamide => D-erythro-1-(Imidazol-4-yl)glycerol 3-phosphate. N-(5'-Phospho-D-1'-ribulosylformimino)-5-amino-1-(5''-phospho-D-ribosyl)-4-imidazolecarboxamide + L-Glutamine <=> D-erythro-1-(Imidazol-4-yl)glycerol 3-phosphate + 1-(5'-Phosphoribosyl)-5-amino-4-imidazolecarboxamide + L-Glutamate (R04558, EC 4.3.2.10). Catalysed by imidazole glycerol-phosphate synthase subunit HisF: hisF (VspSTUT16_19940); imidazole glycerol-phosphate synthase subunit HisH: hisH (VspSTUT16_19960).
Step 6: D-erythro-1-(Imidazol-4-yl)glycerol 3-phosphate => 3-(Imidazol-4-yl)-2-oxopropyl phosphate. D-erythro-1-(Imidazol-4-yl)glycerol 3-phosphate <=> 3-(Imidazol-4-yl)-2-oxopropyl phosphate + H2O (R03457, EC 4.2.1.19). Catalysed by imidazoleglycerol-phosphate dehydratase / histidinol-phosphatase: hisB (VspSTUT16_19970).
Step 7: 3-(Imidazol-4-yl)-2-oxopropyl phosphate => L-Histidinol phosphate. L-Histidinol phosphate + 2-Oxoglutarate <=> 3-(Imidazol-4-yl)-2-oxopropyl phosphate + L-Glutamate (R03243, EC 2.6.1.9). Catalysed by histidinol-phosphate aminotransferase: hisC (VspSTUT16_19980).
Step 8: L-Histidinol phosphate => L-Histidinol. L-Histidinol phosphate + H2O <=> L-Histidinol + Orthophosphate (R03013, EC 3.1.3.15). Catalysed by imidazoleglycerol-phosphate dehydratase / histidinol-phosphatase: hisB.
Step 9: L-Histidinol => L-Histidinal. L-Histidinol + NAD+ <=> L-Histidinal + NADH + H+ (R03012, EC 1.1.1.23). Catalysed by histidinol dehydrogenase: hisD (VspSTUT16_19990).
Step 10: L-Histidinal => L-Histidine. L-Histidinal + H2O + NAD+ <=> L-Histidine + NADH + H+ (R01163, EC 1.1.1.23). Catalysed by histidinol dehydrogenase: hisD.

Reaction sequence 4 (genes listed for only part of it)
Step 1: Phosphoenolpyruvate + D-Erythrose 4-phosphate => 2-Dehydro-3-deoxy-D-arabino-heptonate 7-phosphate. Reaction R01826.
Step 2: 2-Dehydro-3-deoxy-D-arabino-heptonate 7-phosphate => 3-Dehydroquinate. 2-Dehydro-3-deoxy-D-arabino-heptonate 7-phosphate <=> 3-Dehydroquinate + Orthophosphate (R03083, EC 4.2.3.4). Catalysed by 3-dehydroquinate synthase: aroB (VspSTUT16_02890).
Step 3: 3-Dehydroquinate => 3-Dehydroshikimate. 3-Dehydroquinate <=> 3-Dehydroshikimate + H2O (R03084, EC 4.2.1.10). Catalysed by 3-dehydroquinate dehydratase II: aroQ (VspSTUT16_01630).
Step 4: 3-Dehydroshikimate => Shikimate. Shikimate + NADP+ <=> 3-Dehydroshikimate + NADPH + H+ (R02413, EC 1.1.1.25). Catalysed by shikimate dehydrogenase: aroE (VspSTUT16_30720).
Step 5: Shikimate => Shikimate 3-phosphate. ATP + Shikimate <=> ADP + Shikimate 3-phosphate (R02412, EC 2.7.1.71). Catalysed by shikimate kinase: aroK (VspSTUT16_02880).
Step 6: Shikimate 3-phosphate => 5-O-(1-Carboxyvinyl)-3-phosphoshikimate. Phosphoenolpyruvate + Shikimate 3-phosphate <=> Orthophosphate + 5-O-(1-Carboxyvinyl)-3-phosphoshikimate (R03460, EC 2.5.1.19). Catalysed by 3-phosphoshikimate 1-carboxyvinyltransferase: aroA (VspSTUT16_20900).
Step 7: 5-O-(1-Carboxyvinyl)-3-phosphoshikimate => Chorismate. 5-O-(1-Carboxyvinyl)-3-phosphoshikimate <=> Chorismate + Orthophosphate (R01714, EC 4.2.3.5). Catalysed by chorismate synthase: aroC (VspSTUT16_08620).

Reaction sequence 5
Step 1: L-Glutamate => N-Acetyl-L-glutamate. Acetyl-CoA + L-Glutamate <=> CoA + N-Acetyl-L-glutamate (R00259, EC 2.3.1.1). Catalysed by argininosuccinate lyase / amino-acid N-acetyltransferase: argH (VspSTUT16_02780); amino-acid N-acetyltransferase: argA (VspSTUT16_06860).
Step 2: N-Acetyl-L-glutamate => N-Acetyl-L-glutamate 5-phosphate. ATP + N-Acetyl-L-glutamate <=> ADP + N-Acetyl-L-glutamate 5-phosphate (R02649, EC 2.7.2.8). Catalysed by acetylglutamate kinase: argB (VspSTUT16_02760).
Step 3: N-Acetyl-L-glutamate 5-phosphate => N-Acetyl-L-glutamate 5-semialdehyde. N-Acetyl-L-glutamate 5-semialdehyde + Orthophosphate + NADP+ <=> N-Acetyl-L-glutamate 5-phosphate + NADPH + H+ (R03443, EC 1.2.1.38). Catalysed by N-acetyl-gamma-glutamyl-phosphate reductase: argC (VspSTUT16_02750).
Step 4: N-Acetyl-L-glutamate 5-semialdehyde => N-Acetylornithine. N-Acetylornithine + 2-Oxoglutarate <=> N-Acetyl-L-glutamate 5-semialdehyde + L-Glutamate (R02283, EC 2.6.1.11). Catalysed by acetylornithine/N-succinyldiaminopimelate aminotransferase: argD.
Step 5: N-Acetylornithine => L-Ornithine. N-Acetylornithine + H2O <=> Acetate + L-Ornithine (R00669, EC 3.5.1.16). Catalysed by acetylornithine deacetylase: argE (VspSTUT16_02740).

Reaction sequence 6 (genes listed for only part of it)
Step 1: Glycerone phosphate <=> D-Glyceraldehyde 3-phosphate. D-Glyceraldehyde 3-phosphate <=> Glycerone phosphate (R01015, EC 5.3.1.1). Catalysed by triosephosphate isomerase (TIM): tpiA (VspSTUT16_28370).
Step 2: D-Glyceraldehyde 3-phosphate <=> 3-Phospho-D-glyceroyl phosphate. Reaction R01061 or R01063.
Step 3: 3-Phospho-D-glyceroyl phosphate <=> 3-Phospho-D-glycerate. ATP + 3-Phospho-D-glycerate <=> ADP + 3-Phospho-D-glyceroyl phosphate (R01512, EC 2.7.2.3). Catalysed by phosphoglycerate kinase: pgk (VspSTUT16_04260).
Step 4: 3-Phospho-D-glycerate <=> 2-Phospho-D-glycerate. 2-Phospho-D-glycerate <=> 3-Phospho-D-glycerate (R01518, EC 5.4.2.12). Catalysed by 2,3-bisphosphoglycerate-independent phosphoglycerate mutase: gpmI (VspSTUT16_02140).
Step 5: 2-Phospho-D-glycerate <=> Phosphoenolpyruvate. 2-Phospho-D-glycerate <=> Phosphoenolpyruvate + H2O (R00658, EC 4.2.1.11). Catalysed by enolase 1/2/3: eno (VspSTUT16_04610).
Step 6: Phosphoenolpyruvate => Pyruvate. Reaction R00200.

Reaction sequence 7 (genes listed for only part of it)
Step 1: Chorismate => Anthranilate. Chorismate + Ammonia <=> Anthranilate + Pyruvate + H2O (R00985, EC 4.1.3.27). Catalysed by anthranilate synthase component I: trpE (VspSTUT16_11270); anthranilate synthase component II: trpG (VspSTUT16_11260). Alternatively: Chorismate + L-Glutamine <=> Anthranilate + Pyruvate + L-Glutamate (R00986, EC 4.1.3.27). Catalysed by anthranilate synthase component I: trpE; anthranilate synthase component II: trpG.
Step 2: Anthranilate => N-(5-Phospho-D-ribosyl)anthranilate. Reaction R01073.
Step 3: N-(5-Phospho-D-ribosyl)anthranilate => 1-(2-Carboxyphenylamino)-1-deoxy-D-ribulose 5-phosphate. Reaction R03509.
Step 4: 1-(2-Carboxyphenylamino)-1-deoxy-D-ribulose 5-phosphate => Indoleglycerol phosphate. Reaction R03508.
Step 5: Indoleglycerol phosphate => L-Tryptophan. L-Serine + Indoleglycerol phosphate <=> L-Tryptophan + D-Glyceraldehyde 3-phosphate + H2O (R02722, EC 4.2.1.20). Catalysed by tryptophan synthase alpha chain: trpA (VspSTUT16_11220).

Reaction sequence 8
Step 1: Oxaloacetate + Acetyl-CoA => Citrate. Citrate + CoA <=> Acetyl-CoA + H2O + Oxaloacetate (R00351, EC 2.3.3.5). Catalysed by 2-methylcitrate synthase: VspSTUT16_16780.
Step 2: Citrate => Isocitrate. Citrate <=> cis-Aconitate + H2O (R01325, EC 4.2.1.3). Catalysed by aconitate hydratase 2 / 2-methylisocitrate dehydratase: VspSTUT16_05310. Then: Isocitrate <=> cis-Aconitate + H2O (R01900, EC 4.2.1.3). Catalysed by aconitate hydratase 2 / 2-methylisocitrate dehydratase: VspSTUT16_05310. Alternatively: Citrate <=> Isocitrate (R01324, EC 4.2.1.3). Catalysed by aconitate hydratase 2 / 2-methylisocitrate dehydratase: VspSTUT16_05310.
Step 3: Isocitrate => 2-Oxoglutarate. Isocitrate + NADP+ <=> Oxalosuccinate + NADPH + H+ (R01899, EC 1.1.1.42). Catalysed by isocitrate dehydrogenase: VspSTUT16_20980. Then: Oxalosuccinate <=> 2-Oxoglutarate + CO2 (R00268, EC 1.1.1.42). Catalysed by isocitrate dehydrogenase: VspSTUT16_20980. Alternatively: Isocitrate + NADP+ <=> 2-Oxoglutarate + CO2 + NADPH + H+ (R00267, EC 1.1.1.42). Catalysed by isocitrate dehydrogenase: VspSTUT16_20980.

Reaction sequence 9
Step 1: L-Glutamate => L-Glutamyl 5-phosphate. ATP + L-Glutamate <=> ADP + L-Glutamyl 5-phosphate (R00239, EC 2.7.2.11). Catalysed by glutamate 5-kinase: proB (VspSTUT16_24460).
Step 2: L-Glutamyl 5-phosphate => L-Glutamate 5-semialdehyde. L-Glutamate 5-semialdehyde + Orthophosphate + NADP+ <=> L-Glutamyl 5-phosphate + NADPH + H+ (R03313, EC 1.2.1.41). Catalysed by glutamate-5-semialdehyde dehydrogenase: proA (VspSTUT16_24450).
Step 3: L-Glutamate 5-semialdehyde => (S)-1-Pyrroline-5-carboxylate. L-Glutamate 5-semialdehyde <=> (S)-1-Pyrroline-5-carboxylate + H2O (R03314). Non-enzymatic.
Step 4: (S)-1-Pyrroline-5-carboxylate => L-Proline. L-Proline + NADP+ <=> (S)-1-Pyrroline-5-carboxylate + NADPH + H+ (R01251, EC 1.5.1.2). Catalysed by pyrroline-5-carboxylate reductase: proC (VspSTUT16_04090).

Reaction sequence 10
Step 1: Carbamoyl phosphate + L-Ornithine => L-Citrulline. Carbamoyl phosphate + L-Ornithine <=> Orthophosphate + L-Citrulline (R01398, EC 2.1.3.3). Catalysed by ornithine carbamoyltransferase: argF (VspSTUT16_03740).
Step 2: L-Citrulline + L-Aspartate => N-(L-Arginino)succinate. ATP + L-Citrulline + L-Aspartate <=> AMP + Diphosphate + N-(L-Arginino)succinate (R01954, EC 6.3.4.5). Catalysed by argininosuccinate synthase: argG (VspSTUT16_02770).
Step 3: N-(L-Arginino)succinate => L-Arginine + Fumarate. N-(L-Arginino)succinate <=> Fumarate + L-Arginine (R01086, EC 4.3.2.1). Catalysed by argininosuccinate lyase / amino-acid N-acetyltransferase: argH.

Reaction sequence 11
Step 1: L-Serine => O-Acetyl-L-serine. L-Serine + Acetyl-CoA <=> O-Acetyl-L-serine + CoA (R00586, EC 2.3.1.30). Catalysed by serine O-acetyltransferase: cysE (VspSTUT16_02100).
Step 2: O-Acetyl-L-serine + Hydrogen sulfide => L-Cysteine. O-Acetyl-L-serine + Hydrogen sulfide <=> L-Cysteine + Acetate (R00897, EC 2.5.1.47). Catalysed by cysteine synthase: VspSTUT16_23360.

Reaction sequence 12 (genes listed for only part of it)
Step 1: Chorismate => Prephenate. Reaction R01715.
Step 2: Prephenate => Phenylpyruvate. Prephenate <=> Phenylpyruvate + H2O + CO2 (R01373, EC 4.2.1.51, 4.2.1.91). Catalysed by cyclohexadienyl dehydratase: VspSTUT16_31060.
Step 3: Phenylpyruvate => L-Phenylalanine. L-Phenylalanine + 2-Oxoglutarate <=> Phenylpyruvate + L-Glutamate (R00694, EC 2.6.1.9). Catalysed by histidinol-phosphate aminotransferase: hisC.

Reaction sequence 13 (genes listed for only part of it)
Step 1: L-Aspartate => 4-Phospho-L-aspartate. Reaction R00480 (thrA), as in step 1 of reaction sequence 1.
Step 2: 4-Phospho-L-aspartate => L-Aspartate 4-semialdehyde. Reaction R02291 (asd_1, asd_2), as in step 2 of reaction sequence 1.
Step 3: L-Aspartate 4-semialdehyde => L-Homoserine. L-Homoserine + NAD+ <=> L-Aspartate 4-semialdehyde + NADH + H+ (R01773, EC 1.1.1.3). Catalysed by bifunctional aspartokinase / homoserine dehydrogenase 1: thrA. Alternatively: L-Homoserine + NADP+ <=> L-Aspartate 4-semialdehyde + NADPH + H+ (R01775, EC 1.1.1.3). Catalysed by bifunctional aspartokinase / homoserine dehydrogenase 1: thrA.
Step 4: L-Homoserine => O-Succinyl-L-homoserine. Succinyl-CoA + L-Homoserine <=> CoA + O-Succinyl-L-homoserine (R01777, EC 2.3.1.46). Catalysed by homoserine O-succinyltransferase/O-acetyltransferase: metA (VspSTUT16_17880).
Step 5: O-Succinyl-L-homoserine => L-Cystathionine. O-Succinyl-L-homoserine + L-Cysteine <=> L-Cystathionine + Succinate (R03260, EC 2.5.1.48). Catalysed by cystathionine gamma-synthase: VspSTUT16_02690.
Step 6: From the product of step 3: L-Homoserine => O-Phospho-L-homoserine. ATP + L-Homoserine <=> ADP + O-Phospho-L-homoserine (R01771, EC 2.7.1.39). Catalysed by homoserine kinase: thrB (VspSTUT16_26130).
Step 7: O-Phospho-L-homoserine => L-Cystathionine. Reaction R13363.
Step 8: L-Cystathionine => L-Homocysteine. Reaction R01286.
Step 9: L-Homocysteine => L-Methionine. 5-Methyltetrahydrofolate + L-Homocysteine <=> Tetrahydrofolate + L-Methionine (R00946, EC 2.1.1.13). Catalysed by 5-methyltetrahydrofolate--homocysteine methyltransferase: metH (VspSTUT16_03120).

Reaction sequence 14 (genes listed for only part of it)
Step 1: Pyruvate => (R)-2-Methylmalate. Reaction R07399.
Step 2: (R)-2-Methylmalate => 2-Methylmaleate. (R)-2-Methylmalate <=> 2-Methylmaleate + H2O (R03896, EC 4.2.1.35). Catalysed by 3-isopropylmalate/(R)-2-methylmalate dehydratase large subunit: leuC (VspSTUT16_27390); 3-isopropylmalate/(R)-2-methylmalate dehydratase small subunit: leuD (VspSTUT16_27400).
Step 3: 2-Methylmaleate => D-erythro-3-Methylmalate. 2-Methylmaleate + H2O <=> D-erythro-3-Methylmalate (R03898, EC 4.2.1.35). Catalysed by 3-isopropylmalate/(R)-2-methylmalate dehydratase large subunit: leuC; 3-isopropylmalate/(R)-2-methylmalate dehydratase small subunit: leuD.
Step 4: D-erythro-3-Methylmalate => 2-Oxobutanoate. 2-Oxobutanoate + CO2 + NADH + H+ <=> D-erythro-3-Methylmalate + NAD+ (R00994, EC 1.1.1.85). Catalysed by 3-isopropylmalate dehydrogenase: leuB (VspSTUT16_27380).

Reaction sequence 15 (genes listed for only part of it)
Step 1: 3-Phospho-D-glycerate <=> 3-Phosphonooxypyruvate. Reaction R01513.
Step 2: 3-Phosphonooxypyruvate <=> O-Phospho-L-serine. O-Phospho-L-serine + 2-Oxoglutarate <=> 3-Phosphonooxypyruvate + L-Glutamate (R04173, EC 2.6.1.52). Catalysed by phosphoserine aminotransferase: serC (VspSTUT16_19010).
Step 3: O-Phospho-L-serine => L-Serine. O-Phospho-L-serine + H2O <=> L-Serine + Orthophosphate (R00582, EC 3.1.3.3). Catalysed by phosphoserine phosphatase: serB (VspSTUT16_06260).

Reaction sequence 16 (genes listed for only part of it)
Step 1: D-Ribulose 5-phosphate + Formaldehyde <=> D-arabino-Hex-3-ulose 6-phosphate. Reaction R05338.
Step 2: D-arabino-Hex-3-ulose 6-phosphate <=> D-Fructose 6-phosphate. Reaction R05339.
Step 3: D-Fructose 6-phosphate <=> D-Fructose 1,6-bisphosphate. ATP + D-Fructose 6-phosphate <=> ADP + D-Fructose 1,6-bisphosphate (R00756, EC 2.7.1.11). Catalysed by 6-phosphofructokinase 1: pfkA (VspSTUT16_01870).
Step 4: D-Fructose 1,6-bisphosphate <=> D-Glyceraldehyde 3-phosphate. D-Fructose 1,6-bisphosphate <=> Glycerone phosphate + D-Glyceraldehyde 3-phosphate (R01068, EC 4.1.2.13). Catalysed by fructose-bisphosphate aldolase, class II: VspSTUT16_04270, VspSTUT16_13010.

Further reactions
N-Acetyl-L-citrulline => L-Citrulline. N-Acetyl-L-citrulline + H2O <=> Acetate + L-Citrulline (R09107, EC 3.5.1.16). Catalysed by acetylornithine deacetylase: argE.
L-Threonine => 2-Oxobutanoate. L-Threonine <=> 2-Oxobutanoate + Ammonia (R00996, EC 4.3.1.19). Catalysed by threonine dehydratase: ilvA (VspSTUT16_31030), eutB_1 (VspSTUT16_36330).
L-Methionine => S-Adenosyl-L-methionine. Orthophosphate + Diphosphate + S-Adenosyl-L-methionine <=> ATP + L-Methionine + H2O (R00177, EC 2.5.1.6). Catalysed by S-adenosylmethionine synthetase: metK (VspSTUT16_04210).
S-Adenosyl-L-homocysteine => S-Ribosyl-L-homocysteine. S-Adenosyl-L-homocysteine + H2O <=> S-Ribosyl-L-homocysteine + Adenine (R00194, EC 3.2.2.9). Catalysed by adenosylhomocysteine nucleosidase: mtnN (VspSTUT16_26280).
D-Erythrose 4-phosphate + D-Fructose 6-phosphate <=> Sedoheptulose 7-phosphate + D-Glyceraldehyde 3-phosphate. Sedoheptulose 7-phosphate + D-Glyceraldehyde 3-phosphate <=> D-Erythrose 4-phosphate + D-Fructose 6-phosphate (R08575, EC 2.2.1.2). Catalysed by transaldolase: tal (VspSTUT16_34900).
D-Ribulose 5-phosphate <=> D-Ribose 5-phosphate. D-Ribose 5-phosphate <=> D-Ribulose 5-phosphate (R01056, EC 5.3.1.6). Catalysed by ribose 5-phosphate isomerase A: rpiA (VspSTUT16_04340).
3-(4-Hydroxyphenyl)pyruvate => L-Tyrosine. L-Tyrosine + 2-Oxoglutarate <=> 3-(4-Hydroxyphenyl)pyruvate + L-Glutamate (R00734, EC 2.6.1.9). Catalysed by histidinol-phosphate aminotransferase: hisC.
L-Arogenate => L-Phenylalanine. L-Arogenate <=> L-Phenylalanine + H2O + CO2 (R00691, EC 4.2.1.51, 4.2.1.91). Catalysed by cyclohexadienyl dehydratase: VspSTUT16_31060.
D-Ribose 5-phosphate => 5-Phospho-alpha-D-ribose 1-diphosphate. ATP + D-Ribose 5-phosphate <=> AMP + 5-Phospho-alpha-D-ribose 1-diphosphate (R01049, EC 2.7.6.1). Catalysed by ribose-phosphate pyrophosphokinase: prs (VspSTUT16_23870).
3-Methyl-2-oxobutanoic acid => alpha-Isopropylmalate. alpha-Isopropylmalate + CoA <=> Acetyl-CoA + 3-Methyl-2-oxobutanoic acid + H2O (R01213, EC 2.3.3.13). Catalysed by 2-isopropylmalate synthase: leuA (VspSTUT16_27370).
alpha-Isopropylmalate => (2R,3S)-3-Isopropylmalate. (2R,3S)-3-Isopropylmalate <=> alpha-Isopropylmalate (R10170, EC 4.2.1.33). Catalysed by 3-isopropylmalate/(R)-2-methylmalate dehydratase large subunit: leuC; 3-isopropylmalate/(R)-2-methylmalate dehydratase small subunit: leuD.
(2R,3S)-3-Isopropylmalate => 4-Methyl-2-oxopentanoate. (2R,3S)-3-Isopropylmalate + NAD+ <=> 4-Methyl-2-oxopentanoate + CO2 + NADH + H+ (R10052, EC 1.1.1.85). Catalysed by 3-isopropylmalate dehydrogenase: leuB.
L-Aspartate => L-Asparagine. ATP + L-Aspartate + L-Glutamine + H2O <=> AMP + Diphosphate + L-Asparagine + L-Glutamate (R00578, EC 6.3.5.4). Catalysed by asparagine synthase (glutamine-hydrolysing): asnB (VspSTUT16_23080).
L-Glutamine => L-Glutamate. 2 L-Glutamate + NADP+ <=> L-Glutamine + 2-Oxoglutarate + NADPH + H+ (R00114, EC 1.4.1.13). Catalysed by glutamate synthase (NADPH) small chain: gltD_1 (VspSTUT16_26240), gltD_2 (VspSTUT16_26260).
Glycine <=> L-Serine. 5,10-Methylenetetrahydrofolate + Glycine + H2O <=> Tetrahydrofolate + L-Serine (R00945, EC 2.1.2.1). Catalysed by glycine hydroxymethyltransferase: glyA1 (VspSTUT16_24090), glyA2 (VspSTUT16_32540).
L-Serine => Pyruvate. L-Serine <=> Pyruvate + Ammonia (R00220, EC 4.3.1.19). Catalysed by threonine dehydratase: ilvA, eutB_1.
2-Oxoglutarate <=> L-Glutamate. L-Alanine + 2-Oxoglutarate <=> Pyruvate + L-Glutamate (R00258, EC 2.6.1.2). Catalysed by alanine-synthesizing transaminase: VspSTUT16_22110.
(S)-1-Pyrroline-5-carboxylate => L-Proline. L-Proline + NAD+ <=> (S)-1-Pyrroline-5-carboxylate + NADH + H+ (R01248, EC 1.5.1.2). Catalysed by pyrroline-5-carboxylate reductase: proC.
O-Phospho-L-serine => L-Cysteine. O-Phospho-L-serine + Hydrogen sulfide <=> L-Cysteine + Orthophosphate (R07274, EC 2.5.1.47). Catalysed by cysteine synthase: VspSTUT16_23360.
L-Phenylalanine => L-Tyrosine. Tetrahydrobiopterin + L-Phenylalanine + Oxygen <=> Dihydrobiopterin + L-Tyrosine + H2O (R01795, EC 1.14.16.1). Catalysed by phenylalanine-4-hydroxylase: phhA (VspSTUT16_44980).
L-Histidinol => L-Histidine. L-Histidinol + 2 NAD+ + H2O <=> L-Histidine + 2 NADH + 2 H+ (R01158, EC 1.1.1.23). Catalysed by histidinol dehydrogenase: hisD.

The pathway described above: Biosynthesis of amino acids - Vibrio sp. STUT-A16
KEGG pathway vis01230
Class: Pathway map

Modules complete in this genome
Valine/isoleucine biosynthesis, pyruvate => valine / 2-oxobutanoate => isoleucine (M00019)
Cysteine biosynthesis, serine => cysteine (M00021)
Shikimate pathway, phosphoenolpyruvate + erythrose-4P => chorismate (M00022)
Tryptophan biosynthesis, chorismate => tryptophan (M00023)
Phenylalanine biosynthesis, chorismate => phenylpyruvate => phenylalanine (M00024)
Histidine biosynthesis, PRPP => histidine (M00026)
Ornithine biosynthesis, glutamate => ornithine (M00028)
Ectoine biosynthesis, aspartate => ectoine (M00033)
Citrate cycle, first carbon oxidation, oxaloacetate => 2-oxoglutarate (M00010)
Glycolysis, core module involving three-carbon compounds (M00002)
PRPP biosynthesis, ribose-5P => PRPP (M00005)
Pentose phosphate pathway, non-oxidative phase, fructose-6P => ribose-5P (M00007)
Proline biosynthesis, glutamate => proline (M00015)
Lysine biosynthesis, succinyl-DAP pathway, aspartate => lysine (M00016)
Isoleucine biosynthesis, threonine => 2-oxobutanoate => isoleucine (M00570)
Leucine biosynthesis, 2-oxoisovalerate => 2-oxoisocaproate (M00432)
Arginine biosynthesis, ornithine => arginine (M00844)
